# Metabolic pathways - Cognaticolwellia beringensis (part 6 of 9)
KEGG pathway cber01100
Organism: Cognaticolwellia beringensis (Prokaryotes > Bacteria > other Gammaproteobacteria > Cognaticolwellia)
Derived from the reference map by orthology, which does not show that the pathway is active here.

[GABA (gamma-Aminobutyrate) shunt (module M00027, partly present)]
(2) 4-Aminobutanoate <=> Succinate semialdehyde. 4-Aminobutanoate + 2-Oxoglutarate <=> Succinate semialdehyde + L-Glutamate (R01648, EC 2.6.1.19). Catalysed by 4-aminobutyrate aminotransferase / (S)-3-amino-2-methylpropionate transaminase / 5-aminovalerate transaminase: gabT.
(3) Succinate semialdehyde <=> Succinate. Succinate semialdehyde + NAD+ + H2O <=> Succinate + NADH + H+ (R00713, EC 1.2.1.16). Catalysed by succinate-semialdehyde dehydrogenase / glutarate-semialdehyde dehydrogenase: gabD. Alternatively: Succinate semialdehyde + NADP+ + H2O <=> Succinate + NADPH + H+ (R00714, EC 1.2.1.16, 1.2.1.79). Catalysed by succinate-semialdehyde dehydrogenase / glutarate-semialdehyde dehydrogenase: gabD.

[ADP-LDmanHep biosynthesis, sedoheptulose-7P => ADP-LDmanHep (module M00064, partly present)]
(1) Sedoheptulose 7-phosphate <=> D-glycero-beta-D-manno-Heptose 7-phosphate. Reaction R05645. No gene is listed for this step.
(2) D-glycero-beta-D-manno-Heptose 7-phosphate <=> D-glycero-beta-D-manno-Heptose 1,7-bisphosphate. ATP + D-glycero-beta-D-manno-Heptose 7-phosphate <=> ADP + D-glycero-beta-D-manno-Heptose 1,7-bisphosphate (R05646, EC 2.7.1.167). Catalysed by D-beta-D-heptose 7-phosphate kinase / D-beta-D-heptose 1-phosphate adenosyltransferase: B5D82_12635.
(3) D-glycero-beta-D-manno-Heptose 1,7-bisphosphate <=> D-glycero-beta-D-manno-Heptose 1-phosphate. D-glycero-beta-D-manno-Heptose 1,7-bisphosphate + H2O <=> D-glycero-beta-D-manno-Heptose 1-phosphate + Orthophosphate (R05647, EC 3.1.3.82). Catalysed by D-glycero-D-manno-heptose 1,7-bisphosphate phosphatase: B5D82_06130.
(4) D-glycero-beta-D-manno-Heptose 1-phosphate <=> ADP-D-glycero-beta-D-manno-heptose. ATP + D-glycero-beta-D-manno-Heptose 1-phosphate <=> Diphosphate + ADP-D-glycero-beta-D-manno-heptose (R05644, EC 2.7.7.70). Catalysed by D-beta-D-heptose 7-phosphate kinase / D-beta-D-heptose 1-phosphate adenosyltransferase: B5D82_12635.
(5) ADP-D-glycero-beta-D-manno-heptose <=> ADP-L-glycero-beta-D-manno-heptose. Reaction R05176. No gene is listed for this step.

[C1-unit interconversion, prokaryotes (module M00140, partly present)]
(1) Tetrahydrofolate <=> 5,10-Methylenetetrahydrofolate. Reaction R00945 (glyA), as in step 6 of module M00532.
(2) 5,10-Methylenetetrahydrofolate <=> 5,10-Methenyltetrahydrofolate. 5,10-Methylenetetrahydrofolate + NADP+ <=> 5,10-Methenyltetrahydrofolate + NADPH (R01220, EC 1.5.1.5). Catalysed by methylenetetrahydrofolate dehydrogenase (NADP+) / methenyltetrahydrofolate cyclohydrolase: B5D82_06175, B5D82_13155.
(3) 5,10-Methenyltetrahydrofolate <=> 10-Formyltetrahydrofolate. 5,10-Methenyltetrahydrofolate + H2O <=> 10-Formyltetrahydrofolate + H+ (R01655, EC 3.5.4.9). Catalysed by methylenetetrahydrofolate dehydrogenase (NADP+) / methenyltetrahydrofolate cyclohydrolase: B5D82_06175, B5D82_13155.
(4) 10-Formyltetrahydrofolate <=> Tetrahydrofolate. Reaction R00943. No gene is listed for this step.

[Isoleucine biosynthesis, pyruvate => 2-oxobutanoate (module M00535, partly present)]
(1) Pyruvate <=> (R)-2-Methylmalate. Reaction R07399. No gene is listed for this step.
(2) (R)-2-Methylmalate <=> 2-Methylmaleate. (R)-2-Methylmalate <=> 2-Methylmaleate + H2O (R03896, EC 4.2.1.35). Catalysed by 3-isopropylmalate/(R)-2-methylmalate dehydratase large subunit: leuC; 3-isopropylmalate/(R)-2-methylmalate dehydratase small subunit: leuD.
(3) 2-Methylmaleate <=> D-erythro-3-Methylmalate. 2-Methylmaleate + H2O <=> D-erythro-3-Methylmalate (R03898, EC 4.2.1.35). Catalysed by 3-isopropylmalate/(R)-2-methylmalate dehydratase large subunit: leuC; 3-isopropylmalate/(R)-2-methylmalate dehydratase small subunit: leuD.
(4) D-erythro-3-Methylmalate <=> 2-Oxobutanoate. 2-Oxobutanoate + CO2 + NADH + H+ <=> D-erythro-3-Methylmalate + NAD+ (R00994, EC 1.1.1.85). Catalysed by 3-isopropylmalate dehydrogenase: leuB.

[Arginine succinyltransferase pathway, arginine => glutamate (module M00879, partly present)]
(1) L-Arginine <=> N2-Succinyl-L-arginine. Succinyl-CoA + L-Arginine <=> CoA + N2-Succinyl-L-arginine (R00832, EC 2.3.1.109). Catalysed by arginine N-succinyltransferase: astA (B5D82_07075), B5D82_14200.
(2) N2-Succinyl-L-arginine <=> N2-Succinyl-L-ornithine. Reaction R04189. No gene is listed for this step.
(3) N2-Succinyl-L-ornithine <=> N-Succinyl-L-glutamate 5-semialdehyde. Reaction R04217. No gene is listed for this step.
(4) N-Succinyl-L-glutamate 5-semialdehyde <=> N-Succinyl-L-glutamate. N-Succinyl-L-glutamate 5-semialdehyde + NAD+ + H2O <=> N-Succinyl-L-glutamate + NADH + H+ (R05049, EC 1.2.1.71). Catalysed by succinylglutamic semialdehyde dehydrogenase: astD (B5D82_07080).
(5) N-Succinyl-L-glutamate <=> L-Glutamate. N-Succinyl-L-glutamate + H2O <=> L-Glutamate + Succinate (R00411, EC 3.5.1.96). Catalysed by succinylglutamate desuccinylase: astE (B5D82_13610).

[Thiamine salvage pathway, HMP/HET => TMP (module M00899, partly present)]
(1) 5-(2-Hydroxyethyl)-4-methylthiazole <=> 4-Methyl-5-(2-phosphooxyethyl)thiazole. Reaction R04448. No gene is listed for this step.
(2) New starting compound: 4-Amino-5-hydroxymethyl-2-methylpyrimidine <=> 4-Amino-2-methyl-5-(phosphooxymethyl)pyrimidine. ATP + 4-Amino-5-hydroxymethyl-2-methylpyrimidine <=> ADP + 4-Amino-2-methyl-5-(phosphooxymethyl)pyrimidine (R03471, EC 2.7.1.49). Catalysed by hydroxymethylpyrimidine kinase / phosphomethylpyrimidine kinase / thiamine-phosphate diphosphorylase: B5D82_00815.
(3) 4-Amino-2-methyl-5-(phosphooxymethyl)pyrimidine <=> 4-Amino-5-hydroxymethyl-2-methylpyrimidine diphosphate. Reaction R04509 (B5D82_00815), as in step 7 of module M00895.
(4) 4-Amino-5-hydroxymethyl-2-methylpyrimidine diphosphate + 4-Methyl-5-(2-phosphooxyethyl)thiazole <=> Thiamin monophosphate. 4-Amino-5-hydroxymethyl-2-methylpyrimidine diphosphate + 4-Methyl-5-(2-phosphooxyethyl)thiazole <=> Diphosphate + Thiamin monophosphate (R03223, EC 2.5.1.3). Catalysed by hydroxymethylpyrimidine kinase / phosphomethylpyrimidine kinase / thiamine-phosphate diphosphorylase: B5D82_00815.

[C10-C20 isoprenoid biosynthesis, bacteria (module M00364, partly present)]
(1) Dimethylallyl diphosphate + Isopentenyl diphosphate <=> Geranyl diphosphate. Dimethylallyl diphosphate + Isopentenyl diphosphate <=> Diphosphate + Geranyl diphosphate (R01658, EC 2.5.1.1). Catalysed by farnesyl diphosphate synthase: B5D82_00980.
(2) Geranyl diphosphate + Isopentenyl diphosphate <=> trans,trans-Farnesyl diphosphate. Geranyl diphosphate + Isopentenyl diphosphate <=> Diphosphate + trans,trans-Farnesyl diphosphate (R02003, EC 2.5.1.10). Catalysed by farnesyl diphosphate synthase: B5D82_00980.
(3) trans,trans-Farnesyl diphosphate + Isopentenyl diphosphate <=> Geranylgeranyl diphosphate. Reaction R02061. No gene is listed for this step.

[Methionine degradation (module M00035, partly present)]
(1) L-Methionine <=> S-Adenosyl-L-methionine. Orthophosphate + Diphosphate + S-Adenosyl-L-methionine <=> ATP + L-Methionine + H2O (R00177, EC 2.5.1.6). Catalysed by S-adenosylmethionine synthetase: B5D82_03970.
(2) S-Adenosyl-L-methionine <=> S-Adenosyl-L-homocysteine. S-Adenosyl-L-methionine + DNA cytosine <=> S-Adenosyl-L-homocysteine + 5-Methylcytosine in DNA (R04858, EC 2.1.1.37). Catalysed by DNA (cytosine-5)-methyltransferase 1: B5D82_05220.
(3) S-Adenosyl-L-homocysteine <=> L-Homocysteine. Reaction R00192. No gene is listed for this step.
(4) L-Serine + L-Homocysteine <=> L-Cystathionine. Reaction R01290. No gene is listed for this step.

[Acylglycerol degradation (module M00098, partly present)]
(1) Triacylglycerol <=> 1,2-Diacyl-sn-glycerol. Triacylglycerol + H2O <=> 1,2-Diacyl-sn-glycerol + Fatty acid (R02250, EC 3.1.1.3). Catalysed by triacylglycerol lipase: B5D82_05705.
(2) 1,2-Diacyl-sn-glycerol <=> 1-Acylglycerol. 1,2-Diacyl-sn-glycerol + H2O <=> 1-Acylglycerol + Fatty acid (R02687, EC 3.1.1.3). Catalysed by triacylglycerol lipase: B5D82_05705.
(3) 1-Acylglycerol <=> Glycerol. Reaction R01351. No gene is listed for this step.

[Dimethylsulfoniopropionate (DMSP) degradation, demethylation pathway, DMSP => methanethiol (module M00990, partly present)]
(1) S,S-Dimethyl-beta-propiothetin <=> 3-(Methylthio)propanoate. Reaction R10333. No gene is listed for this step.
(2) 3-(Methylthio)propanoate <=> 3-(Methylthio)propanoyl-CoA. ATP + 3-(Methylthio)propanoate + CoA <=> AMP + Diphosphate + 3-(Methylthio)propanoyl-CoA (R10820, EC 6.2.1.44). Catalysed by 3-(methylthio)propionyl---CoA ligase: B5D82_08015.
(3) 3-(Methylthio)propanoyl-CoA <=> 3-(Methylthio)acryloyl-CoA. 3-(Methylthio)propanoyl-CoA + Acceptor <=> 3-(Methylthio)acryloyl-CoA + Reduced acceptor (R11130, EC 1.3.99.41). Catalysed by 3-(methylsulfanyl)propanoyl-CoA dehydrogenase: B5D82_00605, B5D82_17895, B5D82_19375.
(4) 3-(Methylthio)acryloyl-CoA <=> Methanethiol + Acetaldehyde. Reaction R10936. No gene is listed for this step.

[Further reactions]
- 3-Hydroxypropionyl-CoA <=> Propenoyl-CoA. 3-Hydroxypropionyl-CoA <=> Propenoyl-CoA + H2O (R03045, EC 4.2.1.17). Catalysed by enoyl-CoA hydratase: B5D82_11035; 3-hydroxyacyl-CoA dehydrogenase / enoyl-CoA hydratase / 3-hydroxybutyryl-CoA epimerase: B5D82_02050; 3-hydroxyacyl-CoA dehydrogenase / enoyl-CoA hydratase / 3-hydroxybutyryl-CoA epimerase / enoyl-CoA isomerase: B5D82_10725.
- Propenoyl-CoA <=> Propanoyl-CoA. Propanoyl-CoA + NADP+ <=> Propenoyl-CoA + NADPH + H+ (R00919, EC 1.3.1.-). Catalysed by acrylyl-CoA reductase (NADPH): B5D82_04340, B5D82_06115.
- 7,9,12-Octaketide intermediate 3 <=> Octaketide bicyclic intermediate. 7,9,12-Octaketide intermediate 3 <=> Octaketide bicyclic intermediate + H2O (R09305, EC 4.-.-.-). Catalysed by cyclase: B5D82_02830.
- 3-Oxo-OPC8-CoA <=> OPC6-CoA. OPC6-CoA + Acetyl-CoA <=> CoA + 3-Oxo-OPC8-CoA (R07891, EC 2.3.1.16). Catalysed by acetyl-CoA acyltransferase: fadI, B5D82_10730.
- 3-Oxo-OPC6-CoA <=> OPC4-CoA. OPC4-CoA + Acetyl-CoA <=> CoA + 3-Oxo-OPC6-CoA (R07895, EC 2.3.1.16). Catalysed by acetyl-CoA acyltransferase: fadI, B5D82_10730.
- 3-Oxo-OPC4-CoA <=> (+)-7-Isojasmonic acid CoA. (+)-7-Isojasmonic acid CoA + Acetyl-CoA <=> CoA + 3-Oxo-OPC4-CoA (R07899, EC 2.3.1.16). Catalysed by acetyl-CoA acyltransferase: fadI, B5D82_10730.
- 2-Oxoglutarate <=> L-Glutamate. L-Glutamate + NADP+ + H2O <=> 2-Oxoglutarate + Ammonia + NADPH + H+ (R00248, EC 1.4.1.13, 1.4.1.4). Catalysed by glutamate dehydrogenase (NADP+): B5D82_13780; glutamate synthase (NADPH) large chain: B5D82_06695, B5D82_07250; glutamate synthase (NADPH) small chain: B5D82_06700, gltD (B5D82_07255).
- 5'-Methylthioadenosine <=> 5-Methylthio-D-ribose. 5'-Methylthioadenosine + H2O <=> Adenine + 5-Methylthio-D-ribose (R01401, EC 3.2.2.9). Catalysed by adenosylhomocysteine nucleosidase: mtnN (B5D82_06755).
- 5'-Methylthioadenosine <=> S-Methyl-5-thio-D-ribose 1-phosphate. 5'-Methylthioadenosine + Orthophosphate <=> Adenine + S-Methyl-5-thio-D-ribose 1-phosphate (R01402, EC 2.4.2.28). Catalysed by purine-nucleoside/S-methyl-5'-thioadenosine phosphorylase / adenosine deaminase: B5D82_14795.
- Cobyrinate <=> Cob(II)yrinate a,c diamide. Cobyrinate + 2 L-Glutamine + 2 ATP + 2 H2O <=> Cob(II)yrinate a,c diamide + 2 L-Glutamate + 2 ADP + 2 Orthophosphate (R05815, EC 6.3.5.11). Catalysed by cobyrinic acid a,c-diamide synthase: B5D82_14065.
- trans-Anhydromevalonate 5-phosphate <=> Isopentenyl phosphate. trans-Anhydromevalonate 5-phosphate <=> Isopentenyl phosphate + CO2 (R12895, EC 4.1.1.126). Catalysed by flavin prenyltransferase: B5D82_07030.
- L-Pipecolate <=> (S)-2,3,4,5-Tetrahydropyridine-2-carboxylate. (S)-2,3,4,5-Tetrahydropyridine-2-carboxylate <=> L-Pipecolate (R08414). Catalysed by L-pipecolate oxidase: B5D82_14395.
- L-2-Aminoadipate 6-semialdehyde <=> L-2-Aminoadipate (R13037). Catalysed by L-aminoadipate-semialdehyde dehydrogenase: B5D82_14375.
- (R)-2-Hydroxyglutarate <=> 2-Oxoglutarate (R13036, EC 1.1.-.-). Catalysed by (R)-2-hydroxyglutarate dehydrogenase: B5D82_18205.
- Hydrogenobyrinate <=> Hydrogenobyrinate a,c diamide. Hydrogenobyrinate + 2 L-Glutamine + 2 ATP + 2 H2O <=> Hydrogenobyrinate a,c diamide + 2 Orthophosphate + 2 L-Glutamate + 2 ADP (R05224, EC 6.3.5.9). Catalysed by cobyrinic acid a,c-diamide synthase: B5D82_14065.
- D-Glycerate <=> 2-Phospho-D-glycerate. D-Glycerate + ATP <=> 2-Phospho-D-glycerate + ADP (R08572, EC 2.7.1.165). Catalysed by glycerate 2-kinase: B5D82_15760.
- N6-(L-1,3-Dicarboxypropyl)-L-lysine <=> L-Lysine. N6-(L-1,3-Dicarboxypropyl)-L-lysine + NAD+ + H2O <=> L-Lysine + 2-Oxoglutarate + NADH + H+ (R00715, EC 1.5.1.7). Catalysed by saccharopine dehydrogenase (NAD+, L-lysine forming): B5D82_14350.
- Uridine <=> alpha-D-Ribose 1-phosphate. Uridine + Orthophosphate <=> Uracil + alpha-D-Ribose 1-phosphate (R01876, EC 2.4.2.2). Catalysed by purine/pyrimidine-nucleoside phosphorylase: B5D82_08730.
- Demethylmenaquinol <=> Menaquinol. Demethylmenaquinol + S-Adenosyl-L-methionine <=> Menaquinol + S-Adenosyl-L-homocysteine (R09736, EC 2.1.1.163). Catalysed by demethylmenaquinone methyltransferase / 2-methoxy-6-polyprenyl-1,4-benzoquinol methylase: B5D82_08810.
- UDP-glucose <=> UDP-glucuronate. UDP-glucose + H2O + 2 NAD+ <=> UDP-glucuronate + 2 NADH + 2 H+ (R00286, EC 1.1.1.22). Catalysed by UDPglucose 6-dehydrogenase: B5D82_01925.
- D-Xylulose <=> D-Xylulose 5-phosphate. ATP + D-Xylulose <=> ADP + D-Xylulose 5-phosphate (R01639, EC 2.7.1.17). Catalysed by xylulokinase: xylB (B5D82_04430).
- Coproporphyrin III <=> Fe-coproporphyrin III. Fe-coproporphyrin III + 2 H+ <=> Coproporphyrin III + Fe2+ (R11329, EC 4.99.1.9). Catalysed by protoporphyrin/coproporphyrin ferrochelatase: B5D82_00725.
- Oxaloacetate <=> L-Aspartate. L-Aspartate + 2-Oxoglutarate <=> Oxaloacetate + L-Glutamate (R00355, EC 2.6.1.1). Catalysed by aspartate aminotransferase: B5D82_08870.
- Pyruvate <=> L-Alanine. L-Alanine + 2-Oxoglutarate <=> Pyruvate + L-Glutamate (R00258, EC 2.6.1.2). Catalysed by alanine-synthesizing transaminase: B5D82_18745.
- N-Acetyl-L-citrulline <=> L-Citrulline. N-Acetyl-L-citrulline + H2O <=> Acetate + L-Citrulline (R09107, EC 3.5.1.16). Catalysed by acetylornithine deacetylase: B5D82_09115.
- Anthraniloyl-CoA <=> 2-Methylquinolin-4-ol. Anthraniloyl-CoA + 2 Malonyl-CoA <=> 2-Methylquinolin-4-ol + 3 CO2 + 3 CoA (R12049, EC 2.3.1.-). Catalysed by acyl carrier protein: B5D82_18535.
- Indoleglycerol phosphate <=> Indole. Indoleglycerol phosphate <=> Indole + D-Glyceraldehyde 3-phosphate (R02340, EC 4.2.1.20). Catalysed by tryptophan synthase alpha chain: B5D82_15680; tryptophan synthase beta chain: trpB.
- Nitrous oxide <=> Nitrogen. Nitrogen + 2 Ferricytochrome c + H2O <=> Nitrous oxide + 2 Ferrocytochrome c + 2 H+ (R02804, EC 1.7.2.4). Catalysed by nitrous-oxide reductase: B5D82_06865.
- Acetate <=> Acetyl-CoA. ATP + Acetate + CoA <=> AMP + Diphosphate + Acetyl-CoA (R00235, EC 6.2.1.1). Catalysed by acetyl-CoA synthetase: acs (B5D82_01095).
- L-Gulonate <=> L-Gulono-1,4-lactone. L-Gulono-1,4-lactone + H2O <=> L-Gulonate (R02933, EC 3.1.1.17). Catalysed by gluconolactonase: B5D82_17105.
- D-Galactonate <=> 2-Dehydro-3-deoxy-D-galactonate. D-Galactonate <=> 2-Dehydro-3-deoxy-D-galactonate + H2O (R03033, EC 4.2.1.6). Catalysed by galactonate dehydratase: B5D82_02575.
- Thiamin monophosphate <=> Thiamine. Thiamin monophosphate + H2O <=> Thiamine + Orthophosphate (R02135, EC 3.1.3.1, 3.1.3.100). Catalysed by alkaline phosphatase: B5D82_18280; ribosome biogenesis GTPase / thiamine phosphate phosphatase: B5D82_09765.
- UDP-N-acetyl-alpha-D-glucosamine <=> UDP-2-acetamido-2,6-dideoxy-beta-L-arabino-hexos-4-ulose. UDP-N-acetyl-alpha-D-glucosamine <=> UDP-2-acetamido-2,6-dideoxy-beta-L-arabino-hexos-4-ulose + H2O (R09697, EC 4.2.1.115). Catalysed by UDP-N-acetylglucosamine 4,6-dehydratase: pseB (B5D82_01865).
- UDP-N-acetyl-alpha-D-glucosamine <=> UDP-2-acetamido-4-dehydro-2,6-dideoxyglucose. UDP-N-acetyl-alpha-D-glucosamine <=> UDP-2-acetamido-4-dehydro-2,6-dideoxyglucose + H2O (R10266, EC 4.2.1.135). Catalysed by UDP-N-acetylglucosamine 4,6-dehydratase: B5D82_08975.
- 2-trans,6-trans-Farnesal <=> Farnesoic acid. 2-trans,6-trans-Farnesal + NAD+ + H2O <=> Farnesoic acid + NADH + H+ (R08146, EC 1.2.1.3). Catalysed by aldehyde dehydrogenase (NAD+): B5D82_00650, B5D82_16425.
- Starch <=> Maltodextrin. Starch + n H2O <=> (n+1) Maltodextrin (R11261, EC 3.2.1.68). Catalysed by isoamylase: glgX (B5D82_05510).
- L-Threonine <=> 2-Oxobutanoate. L-Threonine <=> 2-Oxobutanoate + Ammonia (R00996, EC 4.3.1.19). Catalysed by threonine dehydratase: ilvA.
- S-Adenosyl-L-homocysteine <=> S-Ribosyl-L-homocysteine. S-Adenosyl-L-homocysteine + H2O <=> S-Ribosyl-L-homocysteine + Adenine (R00194, EC 3.2.2.9). Catalysed by adenosylhomocysteine nucleosidase: mtnN.
- L-Tryptophan <=> 7-Chloro-L-tryptophan. L-Tryptophan + FADH2 + Cl- + Oxygen + H+ <=> 7-Chloro-L-tryptophan + FAD + 2 H2O (R09570, EC 1.14.19.9). Catalysed by tryptophan 7-halogenase: B5D82_14365, B5D82_15910, B5D82_17130, B5D82_17135.
- Ammonia <=> L-Glutamine. ATP + L-Glutamate + Ammonia <=> ADP + Orthophosphate + L-Glutamine (R00253, EC 6.3.1.2). Catalysed by glutamine synthetase: glnA (B5D82_10190), B5D82_13870, B5D82_16445.
- Pseudaminic acid <=> CMP-pseudaminic acid. Pseudaminic acid + CTP <=> CMP-pseudaminic acid + Diphosphate (R09843, EC 2.7.7.81). Catalysed by pseudaminic acid cytidylyltransferase: pseF (B5D82_01870).
- (2R)-3-Sulfolactate <=> 3-Sulfopyruvate. (2R)-3-Sulfolactate + NAD+ <=> 3-Sulfopyruvate + NADH + H+ (R07136, EC 1.1.1.37). Catalysed by malate dehydrogenase: B5D82_00320.
- 3-Oxopropanoate <=> Acetyl-CoA. 3-Oxopropanoate + CoA + NAD+ <=> Acetyl-CoA + CO2 + NADH + H+ (R00705, EC 1.2.1.18, 1.2.1.27). Catalysed by malonate-semialdehyde dehydrogenase (acetylating) / methylmalonate-semialdehyde dehydrogenase: mmsA (B5D82_13900).
- 3-Oxopropanoate <=> Acetyl-CoA. 3-Oxopropanoate + CoA + NADP+ <=> Acetyl-CoA + CO2 + NADPH + H+ (R00706, EC 1.2.1.18). Catalysed by malonate-semialdehyde dehydrogenase (acetylating) / methylmalonate-semialdehyde dehydrogenase: mmsA.
- O-Phospho-L-homoserine <=> L-Threonine. O-Phospho-L-homoserine + H2O <=> L-Threonine + Orthophosphate (R01466, EC 4.2.3.1). Catalysed by threonine synthase: B5D82_11795.
- Reduced FMN <=> FMN. Reduced FMN + NAD+ <=> FMN + NADH + H+ (R05705, EC 1.5.1.41). Catalysed by NAD(P)H-flavin reductase: B5D82_08560.
- 5-Carboxymethyl-2-hydroxymuconate <=> 5-Carboxy-2-oxohept-3-enedioate (R04379, EC 5.3.3.10). Catalysed by 5-carboxymethyl-2-hydroxymuconate isomerase: B5D82_13030.
- Acetoacetate <=> (R)-3-Hydroxybutanoate. (R)-3-Hydroxybutanoate + NAD+ <=> Acetoacetate + NADH + H+ (R01361, EC 1.1.1.30). Catalysed by 3-hydroxybutyrate dehydrogenase: B5D82_13460.
- 1-Dephospho-KDO2-lipid A <=> 1-PEtN-KDO2-lipid A. Phosphatidylethanolamine + 1-Dephospho-KDO2-lipid A <=> Diacylglycerol + 1-PEtN-KDO2-lipid A (R12202, EC 2.7.8.43). Catalysed by lipid A ethanolaminephosphotransferase: B5D82_16715.
- 3-Aminopropanal <=> beta-Alanine. 3-Aminopropanal + NAD+ + H2O <=> beta-Alanine + NADH + H+ (R00904, EC 1.2.1.3). Catalysed by aldehyde dehydrogenase (NAD+): B5D82_00650, B5D82_16425.
- 8-Amino-7-(carboxyamino)nonanoate <=> Dethiobiotin. 8-Amino-7-(carboxyamino)nonanoate + ATP <=> Dethiobiotin + ADP + Orthophosphate (R12934, EC 6.3.3.3). Catalysed by dethiobiotin synthetase: bioD.
- Decaprenol phosphate + UDP-N-acetyl-D-glucosamine <=> GlcNAc-pyrophosphoryldecaprenol. UDP-N-acetyl-D-glucosamine + Decaprenol phosphate <=> UMP + GlcNAc-pyrophosphoryldecaprenol (R12075, EC 2.7.8.35). Catalysed by UDP-GlcNAc:undecaprenyl-phosphate/decaprenyl-phosphate GlcNAc-1-phosphate transferase: wecA (B5D82_01835).
- 1D-myo-Inositol 3-phosphate <=> myo-Inositol. 1D-myo-Inositol 3-phosphate + H2O <=> myo-Inositol + Orthophosphate (R01187, EC 3.1.3.25). Catalysed by myo-inositol-1(or 4)-monophosphatase: B5D82_02410.
- N4-Acetylaminobutanal <=> 4-Acetamidobutanoate. N4-Acetylaminobutanal + NAD+ + H2O <=> 4-Acetamidobutanoate + NADH + H+ (R05050, EC 1.2.1.3). Catalysed by aldehyde dehydrogenase (NAD+): B5D82_00650, B5D82_16425.
- gamma-L-Glutamylputrescine <=> gamma-Glutamyl-gamma-aminobutyraldehyde. gamma-L-Glutamylputrescine + H2O + Oxygen <=> gamma-Glutamyl-gamma-aminobutyraldehyde + Ammonia + Hydrogen peroxide (R07415, EC 1.4.3.-). Catalysed by gamma-glutamylputrescine oxidase: B5D82_13920, B5D82_13985.
- (S)-Malate <=> Pyruvate + CO2. (S)-Malate + NADP+ <=> Pyruvate + CO2 + NADPH + H+ (R00216, EC 1.1.1.40). Catalysed by malate dehydrogenase (oxaloacetate-decarboxylating)(NADP+): B5D82_09855, B5D82_16665.
- sn-Glycerol 3-phosphate <=> 1-Acyl-sn-glycerol 3-phosphate. sn-Glycerol 3-phosphate + Acyl-CoA <=> 1-Acyl-sn-glycerol 3-phosphate + CoA (R00851, EC 2.3.1.15). Catalysed by glycerol-3-phosphate O-acyltransferase: plsB (B5D82_07245).
- 1-Acyl-sn-glycerol 3-phosphate <=> Phosphatidate. Phosphatidate + CoA <=> 1-Acyl-sn-glycerol 3-phosphate + Acyl-CoA (R02241, EC 2.3.1.51). Catalysed by 1-acyl-sn-glycerol-3-phosphate acyltransferase: B5D82_00625.
- 2,5-Dioxopentanoate <=> 2-Oxoglutarate. 2,5-Dioxopentanoate + NADP+ + H2O <=> 2-Oxoglutarate + NADPH + H+ (R00264, EC 1.2.1.3). Catalysed by aldehyde dehydrogenase (NAD+): B5D82_00650, B5D82_16425.
- (S)-1-Pyrroline-5-carboxylate <=> L-Proline. L-Proline + NAD+ <=> (S)-1-Pyrroline-5-carboxylate + NADH + H+ (R01248, EC 1.5.1.2). Catalysed by pyrroline-5-carboxylate reductase: B5D82_03920, B5D82_13840.
- D-glycero-alpha-D-manno-Heptose 1,7-bisphosphate <=> D-glycero-alpha-D-manno-Heptose 1-phosphate. D-glycero-alpha-D-manno-Heptose 1,7-bisphosphate + H2O <=> D-glycero-alpha-D-manno-Heptose 1-phosphate + Orthophosphate (R09771, EC 3.1.3.83). Catalysed by D-glycero-D-manno-heptose 1,7-bisphosphate phosphatase: B5D82_06130.
- Prephenate <=> 3-(4-Hydroxyphenyl)pyruvate. Prephenate + NAD+ <=> 3-(4-Hydroxyphenyl)pyruvate + CO2 + NADH + H+ (R01728, EC 1.3.1.12). Catalysed by chorismate mutase / prephenate dehydrogenase: B5D82_01105.
- alpha-D-Glucose 6-phosphate <=> D-Glucose 1-phosphate. D-Glucose 1-phosphate <=> alpha-D-Glucose 6-phosphate (R00959, EC 5.4.2.2). Catalysed by phosphoglucomutase: B5D82_05530, B5D82_13595.
- L-Arogenate <=> L-Phenylalanine. L-Arogenate <=> L-Phenylalanine + H2O + CO2 (R00691, EC 4.2.1.51). Catalysed by chorismate mutase / prephenate dehydratase: B5D82_01140.
- UDP-2-acetamido-4-amino-2,4,6-trideoxy-alpha-D-glucose <=> UDP-N,N'-diacetylbacillosamine. UDP-2-acetamido-4-amino-2,4,6-trideoxy-alpha-D-glucose + Acetyl-CoA <=> UDP-N,N'-diacetylbacillosamine + CoA (R10099, EC 2.3.1.203). Catalysed by UDP-N-acetylbacillosamine N-acetyltransferase: B5D82_08985.
- Nitrite <=> Ammonia. Ammonia + 3 NADP+ + 2 H2O <=> Nitrite + 3 NADPH + 3 H+ (R00789, EC 1.7.1.4). Catalysed by nitrite reductase [NAD(P)H] large subunit: B5D82_12220.
- Hexadecanoic acid <=> Palmitoyl-CoA. ATP + Hexadecanoic acid + CoA <=> AMP + Palmitoyl-CoA + Diphosphate (R01280, EC 6.2.1.3). Catalysed by long-chain-fatty-acid---CoA ligase: B5D82_12115, B5D82_15080, B5D82_16100, B5D82_17930.
- Ubiquinone + NADH + H+ => Ubiquinol + NAD+. Ubiquinone + NADH + H+ + 4 H+ <=> Ubiquinol + NAD+ + 4 H+ (R11945, EC 7.1.1.2). Catalysed by NADH-quinone oxidoreductase subunit A: B5D82_02330; NADH-quinone oxidoreductase subunit B: B5D82_02335; NADH-quinone oxidoreductase subunit E: B5D82_02345; NADH-quinone oxidoreductase subunit F: B5D82_02350; NADH-quinone oxidoreductase subunit G: B5D82_02355; NADH-quinone oxidoreductase subunit H: B5D82_02360; NADH-quinone oxidoreductase subunit I: B5D82_02365; NADH-quinone oxidoreductase subunit J: B5D82_02370; NADH-quinone oxidoreductase subunit K: B5D82_02375; NADH-quinone oxidoreductase subunit L: B5D82_02380; NADH-quinone oxidoreductase subunit C/D: B5D82_02340.
- D-Ribose 5-phosphate <=> 5-Phospho-alpha-D-ribose 1-diphosphate. ATP + D-Ribose 5-phosphate <=> AMP + 5-Phospho-alpha-D-ribose 1-diphosphate (R01049, EC 2.7.6.1). Catalysed by ribose-phosphate pyrophosphokinase: B5D82_03685, B5D82_17445.
- 2-Oxoadipate <=> Glutaryl-CoA. 2-Oxoadipate + CoA + NAD+ <=> Glutaryl-CoA + CO2 + NADH + H+ (R01933, EC 1.2.1.-). Catalysed by dihydrolipoyl dehydrogenase: lpdA; 2-oxoglutarate dehydrogenase E2 component (dihydrolipoamide succinyltransferase): B5D82_16635.
- Malonyl-[acyl-carrier protein] + Hexadecanoyl-[acp] <=> 3-Oxostearoyl-[acp]. Hexadecanoyl-[acp] + Malonyl-[acyl-carrier protein] <=> 3-Oxostearoyl-[acp] + Acyl-carrier protein + CO2 (R07762, EC 2.3.1.179, 2.3.1.41). Catalysed by 3-oxoacyl-[acyl-carrier-protein] synthase I: B5D82_13025; 3-oxoacyl-[acyl-carrier-protein] synthase II: fabF.
- 3-Oxostearoyl-[acp] <=> (3R)-3-Hydroxyoctadecanoyl-[acyl-carrier protein]. 3-Oxostearoyl-[acp] + NADPH + H+ <=> (3R)-3-Hydroxyoctadecanoyl-[acyl-carrier protein] + NADP+ (R07763, EC 1.1.1.100). Catalysed by 3-oxoacyl-[acyl-carrier protein] reductase: B5D82_03530, fabG, B5D82_11115, B5D82_11200, B5D82_11340.
- (3R)-3-Hydroxyoctadecanoyl-[acyl-carrier protein] <=> (2E)-Octadecenoyl-[acp]. (3R)-3-Hydroxyoctadecanoyl-[acyl-carrier protein] <=> (2E)-Octadecenoyl-[acp] + H2O (R07764, EC 2.3.1.-, 4.2.1.-). Catalysed by 3-hydroxyacyl-[acyl-carrier-protein] dehydratase: fabZ.
- Retinol <=> Retinal. Retinol + NAD+ <=> Retinal + NADH + H+ (R02124, EC 1.1.1.1). Catalysed by S-(hydroxymethyl)glutathione dehydrogenase / alcohol dehydrogenase: B5D82_18960.
- CoA <=> Acyl-carrier protein. CoA + Apo-[acyl-carrier protein] <=> Adenosine 3',5'-bisphosphate + Acyl-carrier protein (R01625, EC 2.7.8.7). Catalysed by holo-[acyl-carrier protein] synthase: acpS (B5D82_11995).
- Pantetheine 4'-phosphate <=> Dephospho-CoA. Dephospho-CoA + H2O <=> Pantetheine 4'-phosphate + AMP (R03036, EC 3.6.1.9). Catalysed by nucleoside triphosphate diphosphatase: B5D82_12035.
- Acetoacetyl-CoA <=> Acetoacetate. Succinyl-CoA + Acetoacetate <=> Succinate + Acetoacetyl-CoA (R00410, EC 2.8.3.5). Catalysed by 3-oxoacid CoA-transferase subunit A: B5D82_15825; 3-oxoacid CoA-transferase subunit B: B5D82_15820.
- (S)-3-Hydroxybutanoyl-CoA <=> (R)-3-Hydroxybutanoyl-CoA (R03276, EC 5.1.2.3). Catalysed by 3-hydroxyacyl-CoA dehydrogenase / enoyl-CoA hydratase / 3-hydroxybutyryl-CoA epimerase: B5D82_02050; 3-hydroxyacyl-CoA dehydrogenase / enoyl-CoA hydratase / 3-hydroxybutyryl-CoA epimerase / enoyl-CoA isomerase: B5D82_10725.
- Crotonoyl-CoA <=> Butanoyl-CoA. Butanoyl-CoA + NAD+ <=> Crotonoyl-CoA + NADH + H+ (R01171, EC 1.3.1.44). Catalysed by enoyl-[acyl-carrier protein] reductase / trans-2-enoyl-CoA reductase (NAD+): B5D82_02745.
- 3-Oxopropanoate <=> beta-Alanine. L-Alanine + 3-Oxopropanoate <=> Pyruvate + beta-Alanine (R00907, EC 2.6.1.18). Catalysed by beta-alanine--pyruvate transaminase: B5D82_13895.
- 3-Oxopropanoate <=> beta-Alanine. beta-Alanine + 2-Oxoglutarate <=> 3-Oxopropanoate + L-Glutamate (R00908, EC 2.6.1.19). Catalysed by 4-aminobutyrate aminotransferase / (S)-3-amino-2-methylpropionate transaminase / 5-aminovalerate transaminase: gabT.
- Propanoyl-CoA <=> 2-Methylacetoacetyl-CoA. Propanoyl-CoA + Acetyl-CoA <=> CoA + 2-Methylacetoacetyl-CoA (R00927, EC 2.3.1.16). Catalysed by acetyl-CoA acyltransferase: fadI, B5D82_10730.
- Propanoyl-CoA <=> Enzyme N6-(S-propyldihydrolipoyl)lysine. Propanoyl-CoA + Enzyme N6-(dihydrolipoyl)lysine <=> CoA + Enzyme N6-(S-propyldihydrolipoyl)lysine (R10998, EC 2.3.1.168). Catalysed by 2-oxoisovalerate dehydrogenase E2 component (dihydrolipoyl transacylase): B5D82_13625.
- 2,5-Dichloro-4-oxohex-2-enedioate <=> 2,5-Dichloro-carboxymethylenebut-2-en-4-olide. 2,5-Dichloro-carboxymethylenebut-2-en-4-olide + H2O <=> 2,5-Dichloro-4-oxohex-2-enedioate (R06835, EC 3.1.1.45). Catalysed by carboxymethylenebutenolidase: B5D82_05265.
